Pyrimidine metabolism in Listeria monocytogenes serotype 4a (strain HCC23)
Subsystem of Path2Models BMID000000141472, a genome-scale metabolic model of Listeria monocytogenes serotype 4a (strain HCC23). It holds 80 reactions and 72 genes.
The model assigns no subsystems; reactions are grouped by the KEGG pathway of their KEGG reaction, so a group may be only a fragment of its pathway. Arrows are two-way because the pipeline did not curate directions.

1. ATP:UMP phosphotransferase (MNXR56029_i), EC 2.7.4.14, 2.7.4.22, 2.7.4.25, 2.7.4.4
   UDP + ADP ⇌ ATP + UMP(2-)  (intracellular)
   Genes: LMHCC_1257 or LMHCC_0617 or MetaCyc_GIW4_1292_MONOMER or MetaCyc_GIW4_633_MONOMER

2. UMP:diphosphate phospho-alpha-D-ribosyltransferase (MNXR56037_i), EC 2.4.2.9
   uracil + 5-phosphoribosyl diphosphate ⇌ diphosphate(3-) + UMP(2-)  (intracellular)
   Genes: LMHCC_0059 or LMHCC_0716 or MetaCyc_GIW4_56_MONOMER or MetaCyc_GIW4_731_MONOMER

3. Orotidine-5'-phosphate:diphosphate phospho-alpha-D-ribosyl-transferase (MNXR55810_i), EC 2.4.2.10
   orotate + 5-phosphoribosyl diphosphate ⇌ diphosphate(3-) + orotidine 5'-phosphate(3-)  (intracellular)
   Genes: LMHCC_0725 or MetaCyc_GIW4_740_MONOMER

4. orotidine-5'-phosphate carboxy-lyase (UMP-forming) (MNXR3967_i), EC 4.1.1.23
   H(+) + orotidine 5'-phosphate(3-) ⇌ CO(2) + UMP(2-)  (intracellular)
   Genes: LMHCC_0724 or MetaCyc_GIW4_739_MONOMER

5. N-Carbamoyl-beta-alanine amidohydrolase (MNXR5290_i), EC 3.5.1.6
   2 H(+) + H2O + N-carbamoyl-beta-alaninate ⇌ CO(2) + beta-alanine zwitterion + NH4(+)  (intracellular)

6. UTP:ammonia ligase (ADP-forming) (MNXR1317_i), EC 6.3.4.2
   2 H(+) + CTP(3-) + ADP + phosphate ⇌ UTP (3-) + NH4(+) + ATP  (intracellular)
   Genes: LMHCC_0037

7. Cytidine aminohydrolase (MNXR1374_i), EC 3.5.4.5
   H(+) + H2O + cytidine ⇌ NH4(+) + uridine  (intracellular)
   Genes: LMHCC_1107 or MetaCyc_GIW4_1143_MONOMER

8. dCMP aminohydrolase (MNXR1461_i), EC 3.5.4.12, 3.5.4.14
   H(+) + H2O + dCMP(2-) ⇌ NH4(+) + dUMP  (intracellular)
   Genes: LMHCC_1087

9. dUTP nucleotidohydrolase (MNXR1816_i), EC 3.6.1.19, 3.6.1.23
   H2O + dUTP(3-) ⇌ H(+) + diphosphate(3-) + dUMP  (intracellular)
   Genes: LMHCC_0873 or LMHCC_1414 or MetaCyc_GIW4_888_MONOMER

10. ATP:dUMP phosphotransferase (MNXR56041_i), EC 2.7.4.14, 2.7.4.22, 2.7.4.25, 2.7.4.4, 2.7.4.9, 2.7.4.-
   dUDP + ADP ⇌ dUMP + ATP  (intracellular)
   Genes: LMHCC_2842

11. ATP:deoxyuridine 5'-phosphotransferase (MNXR1812_i), EC 2.7.1.21, 2.7.1.76
   H(+) + dUMP + ADP ⇌ ATP + 2'-deoxyuridine  (intracellular)
   Genes: LMHCC_0053 or MetaCyc_GIW4_50_MONOMER

12. Deoxycytidine aminohydrolase (MNXR1478_i), EC 3.5.4.14, 3.5.4.5
   H(+) + H2O + 2'-deoxycytidine ⇌ NH4(+) + 2'-deoxyuridine  (intracellular)
   Genes: LMHCC_1107

13. deoxyuridine:orthophosphate 2-deoxy-D-ribosyltransferase (MNXR1813_i), EC 2.4.2.1, 2.4.2.2, 2.4.2.23, 2.4.2.4
   2'-deoxyuridine + phosphate ⇌ uracil + 2-deoxy-alpha-D-ribose 1-phosphate(2-)  (intracellular)
   Genes: LMHCC_0603 or LMHCC_0700 or MetaCyc_GIW4_584_MONOMER

14. thymidine:phosphate deoxy-alpha-D-ribosyltransferase (MNXR5093_i), EC 2.4.2.2, 2.4.2.4
   thymidine + phosphate ⇌ thymine + 2-deoxy-alpha-D-ribose 1-phosphate(2-)  (intracellular)
   Genes: MetaCyc_GIW4_584_MONOMER

15. 5,6-Dihydrothymine:NADP+ oxidoreductase (MNXR1811_i), EC 1.3.1.2
   H(+) + thymine + NADPH ⇌ NADP(+) + 5,6-dihydrothymine  (intracellular)

16. 5,6-Dihydrothymine amidohydrolase (MNXR55230_i), EC 3.5.2.2
   H2O + 5,6-dihydrothymine ⇌ H(+) + 3-ureido-isobutyrate  (intracellular)
   Genes: MetaCyc_GIW4_2204_MONOMER

17. NADPH:oxidized-thioredoxin oxidoreductase (MNXR5117_i), EC 1.6.4.5, 1.8.1.9
   H(+) + thioredoxin disulfide + NADPH ⇌ thioredoxin + NADP(+)  (intracellular)
   Genes: LMHCC_0122 or LMHCC_0206 or LMHCC_0595 or MetaCyc_GIW4_118_MONOMER

18. 5,6-Dihydrouracil:NADP+ oxidoreductase (MNXR1810_i), EC 1.3.1.1, 1.3.1.2
   H(+) + uracil + NADPH ⇌ NADP(+) + 5,6-dihydrouracil  (intracellular)

19. 5,6-Dihydrouracil amidohydrolase (MNXR1580_i), EC 3.5.2.2
   H2O + 5,6-dihydrouracil ⇌ H(+) + N-carbamoyl-beta-alaninate  (intracellular)
   Genes: MetaCyc_GIW4_2204_MONOMER

20. 2'-Deoxyuridine 5'-diphosphate:oxidized-thioredoxin 2'-oxidoreductase (MNXR55892_i), EC 1.17.4.1
   thioredoxin + UDP ⇌ thioredoxin disulfide + H2O + dUDP  (intracellular)
   Genes: LMHCC_0389 or LMHCC_0390 or MetaCyc_GIW4_402_MONOMER or MetaCyc_GIW4_403_MONOMER

21. dUTP:uridine 5'-phosphotransferase (MNXR59355_i), EC 2.7.1.48
   2 H(+) + dUDP + UMP(2-) ⇌ uridine + dUTP(3-)  (intracellular)
   Genes: LMHCC_1073

22. dUTP:cytidine 5'-phosphotransferase (MNXR59360_i), EC 2.7.1.48
   2 H(+) + CMP + dUDP ⇌ cytidine + dUTP(3-)  (intracellular)
   Genes: LMHCC_1073

23. ATP:cytidine 5'-phosphotransferase (MNXR1376_i), EC 2.7.1.-, 2.7.1.48, 2.7.1.76
   H(+) + CMP + ADP ⇌ ATP + cytidine  (intracellular)
   Genes: LMHCC_1073

24. UTP:cytidine 5'-phosphotransferase (MNXR59163_i), EC 2.7.1.48
   2 H(+) + UDP + CMP ⇌ UTP (3-) + cytidine  (intracellular)
   Genes: LMHCC_1073

25. GTP:cytidine 5'-phosphotransferase (MNXR55181_i), EC 2.7.1.-, 2.7.1.48
   H(+) + cytidine + GTP ⇌ H(+) + GDP(2-) + CMP  (intracellular)
   Genes: LMHCC_1073

26. GTP:uridine 5'-phosphotransferase (MNXR56043_i), EC 2.7.1.48
   H(+) + uridine + GTP ⇌ H(+) + GDP(2-) + UMP(2-)  (intracellular)
   Genes: LMHCC_1073 or MetaCyc_GIW4_1108_MONOMER

27. ATP:uridine 5'-phosphotransferase (MNXR5306_i), EC 2.7.1.48
   H(+) + ADP + UMP(2-) ⇌ uridine + ATP  (intracellular)
   Genes: LMHCC_1073 or MetaCyc_GIW4_1108_MONOMER

28. UTP:uridine 5'-phosphotransferase (MNXR59210_i), EC 2.7.1.48
   2 H(+) + UDP + UMP(2-) ⇌ UTP (3-) + uridine  (intracellular)
   Genes: LMHCC_1073

29. ITP:uridine 5'-phosphotransferase (MNXR56044_i), EC 2.7.1.48
   2 H(+) + UMP(2-) + IDP ⇌ uridine + ITP(3-)  (intracellular)
   Genes: LMHCC_1073

30. ITP:cytidine 5'-phosphotransferase (MNXR59209_i), EC 2.7.1.48
   2 H(+) + CMP + IDP ⇌ cytidine + ITP(3-)  (intracellular)
   Genes: LMHCC_1073

31. dATP:cytidine 5'-phosphotransferase (MNXR59265_i), EC 2.7.1.48
   H(+) + CMP + dADP ⇌ dATP + cytidine  (intracellular)
   Genes: LMHCC_1073

32. dGTP:cytidine 5'-phosphotransferase (MNXR59318_i), EC 2.7.1.48
   2 H(+) + CMP + dGDP ⇌ cytidine + dGTP(3-)  (intracellular)
   Genes: LMHCC_1073

33. dTTP:cytidine 5'-phosphotransferase (MNXR59319_i), EC 2.7.1.48
   2 H(+) + dTDP + CMP ⇌ cytidine + dTTP(3-)  (intracellular)
   Genes: LMHCC_1073

34. dCTP:cytidine 5'-phosphotransferase (MNXR59359_i), EC 2.7.1.48
   2 H(+) + CMP + dCDP ⇌ cytidine + dCTP(3-)  (intracellular)
   Genes: LMHCC_1073

35. Cytidine-5'-monophosphate phosphohydrolase (MNXR3877_i), EC 3.1.3.1, 3.1.3.2, 3.1.3.5
   H2O + CMP ⇌ cytidine + phosphate  (intracellular)
   Genes: LMHCC_2506

36. Cytidine:orthophosphate alpha-D-ribosyltransferase (MNXR4547_i), EC 2.4.2.2
   cytidine + phosphate ⇌ alpha-D-ribose 1-phosphate(2-) + cytosine  (intracellular)
   Genes: LMHCC_0567

37. Cytidine ribohydrolase (MNXR57736_i), EC 3.2.2.1, 3.2.2.3, 3.2.2.8
   H2O + cytidine ⇌ beta-D-ribose + cytosine  (intracellular)
   Genes: LMHCC_0567

38. Cytosine aminohydrolase (MNXR1306_i), EC 3.5.4.1
   H(+) + H2O + cytosine ⇌ NH4(+) + uracil  (intracellular)

39. dCTP aminohydrolase (MNXR1475_i), EC 3.5.4.13, 3.5.4.14
   H(+) + H2O + dCTP(3-) ⇌ NH4(+) + dUTP(3-)  (intracellular)

40. 2'-Deoxyuridine 5'-triphosphate:oxydized-thioredoxin 2'-oxidoreductase (MNXR4651_i), EC 1.17.4.2
   thioredoxin disulfide + H2O + dUTP(3-) ⇌ UTP (3-) + thioredoxin  (intracellular)
   Genes: LMHCC_2354

41. 2'-Deoxyuridine 5'-triphosphate:oxydized-thioredoxin 2'-oxidoreductase (MNXR4649_i), EC 1.17.4.2
   thioredoxin + CTP(3-) ⇌ thioredoxin disulfide + H2O + dCTP(3-)  (intracellular)
   Genes: LMHCC_2354

42. dCTP:uridine 5'-phosphotransferase (MNXR59354_i), EC 2.7.1.48
   2 H(+) + dCDP + UMP(2-) ⇌ uridine + dCTP(3-)  (intracellular)
   Genes: LMHCC_1073

43. ATP:dCDP phosphotransferase (MNXR55764_i), EC 2.7.4.6
   H(+) + ATP + dCDP ⇌ dCTP(3-) + ADP  (intracellular)
   Genes: LMHCC_0627 or MetaCyc_GIW4_643_MONOMER

44. Deoxycytidine triphosphate:DNA deoxynucleotidyltransferase (DNA-directed) (MNXR14584_i), EC 2.7.7.7
   diphosphate(3-) + DNA ⇌ dCTP(3-) + DNA  (intracellular)
   Genes: LMHCC_0994 or LMHCC_1004 or LMHCC_1089 or LMHCC_1250 or LMHCC_2477 or LMHCC_2662 or LMHCC_2830

45. deoxythymidine triphosphate:DNA deoxynucleotidyltransferase (DNA-directed) (MNXR14585_i), EC 2.7.7.7
   diphosphate(3-) + DNA ⇌ dTTP(3-) + DNA  (intracellular)
   Genes: LMHCC_0994 or LMHCC_1004 or LMHCC_1089 or LMHCC_1250 or LMHCC_2477 or LMHCC_2662 or LMHCC_2830

46. dTTP:uridine 5'-phosphotransferase (MNXR59320_i), EC 2.7.1.48
   2 H(+) + dTDP + UMP(2-) ⇌ uridine + dTTP(3-)  (intracellular)
   Genes: LMHCC_1073

47. ATP:dTDP phosphotransferase (MNXR55761_i), EC 2.7.4.6
   H(+) + dTDP + ATP ⇌ dTTP(3-) + ADP  (intracellular)
   Genes: LMHCC_0627 or MetaCyc_GIW4_643_MONOMER

48. dATP:uridine 5'-phosphotransferase (MNXR59266_i), EC 2.7.1.48
   H(+) + dADP + UMP(2-) ⇌ dATP + uridine  (intracellular)
   Genes: LMHCC_1073

49. dGTP:uridine 5'-phosphotransferase (MNXR59295_i), EC 2.7.1.48
   2 H(+) + dGDP + UMP(2-) ⇌ uridine + dGTP(3-)  (intracellular)
   Genes: LMHCC_1073

50. Uridine 5'-monophosphate phosphohydrolase (MNXR3875_i), EC 3.1.3.1, 3.1.3.2, 3.1.3.25, 3.1.3.31, 3.1.3.5, 3.1.4.16
   H2O + UMP(2-) ⇌ uridine + phosphate  (intracellular)
   Genes: LMHCC_2506

51. Uridine:phosphate alpha-D-ribosyltransferase (MNXR4548_i), EC 2.4.2.2, 2.4.2.3
   uridine + phosphate ⇌ uracil + alpha-D-ribose 1-phosphate(2-)  (intracellular)
   Genes: MetaCyc_GIW4_584_MONOMER

52. uracil hydro-lyase (adding D-ribose 5-phosphate;pseudouridine-5'-phosphate-forming) (MNXR56054_i), EC 3.2.-.-, 4.2.1.70
   H2O + pseudouridine 5'-phosphate(2-) ⇌ uracil + D-ribose 5-phosphate  (intracellular)
   Genes: LMHCC_0266

53. 2'-Deoxycytidine diphosphate:oxidized-thioredoxin 2'-oxidoreductase (MNXR55890_i), EC 1.17.4.1
   thioredoxin + CDP ⇌ thioredoxin disulfide + H2O + dCDP  (intracellular)
   Genes: LMHCC_0389 or LMHCC_0390

54. ATP:dCMP phosphotransferase (MNXR55188_i), EC 2.7.4.14, 2.7.4.25, 2.7.4.-
   dCDP + ADP ⇌ dCMP(2-) + ATP  (intracellular)
   Genes: LMHCC_0617 or MetaCyc_GIW4_633_MONOMER

55. 2'-Deoxycytidine 5'-monophosphate phosphohydrolase (MNXR3876_i), EC 3.1.3.-, 3.1.3.5
   H2O + dCMP(2-) ⇌ 2'-deoxycytidine + phosphate  (intracellular)
   Genes: LMHCC_2506

56. dCDP nucleotidohydrolase (MNXR55753_i), EC 3.6.1.12, 3.6.1.15, 3.6.1.19, 3.6.1.6, 3.6.1.9
   H2O + dCDP ⇌ H(+) + dCMP(2-) + phosphate  (intracellular)
   Genes: LMHCC_0617

57. UTP:RNA uridylyltransferase (MNXR59158_i), EC 2.7.7.48, 2.7.7.52, 2.7.7.6
   diphosphate(3-) + A 3'-phosphopolynucleotide ⇌ UTP (3-) + A 3'-phosphopolynucleotide  (intracellular)
   Genes: LMHCC_0036 or LMHCC_0730 or LMHCC_2372 or LMHCC_2373 or LMHCC_2928

58. polyribonucleotide:phosphate uridylyltransferase (MNXR59153_i), EC 2.7.7.8
   UDP + A 3'-phosphopolynucleotide ⇌ A 3'-phosphopolynucleotide + phosphate  (intracellular)
   Genes: LMHCC_1239

59. CTP:RNA cytidylyltransferase (DNA-directed) (MNXR59157_i), EC 2.7.7.48, 2.7.7.6
   A 3'-phosphopolynucleotide + CTP(3-) ⇌ diphosphate(3-) + A 3'-phosphopolynucleotide  (intracellular)
   Genes: LMHCC_0036 or LMHCC_0730 or LMHCC_2372 or LMHCC_2373 or LMHCC_2928

60. polyribonucleotide:phosphate cytidylyltransferase (MNXR59155_i), EC 2.7.7.8
   CDP + A 3'-phosphopolynucleotide ⇌ A 3'-phosphopolynucleotide + phosphate  (intracellular)
   Genes: LMHCC_1239

61. Uridine triphosphate pyrophosphohydrolase (MNXR3903_i), EC 3.1.3.31, 3.1.4.1, 3.6.1.19, 3.6.1.23, 3.6.1.8, 3.6.1.9
   H(+) + diphosphate(3-) + UMP(2-) ⇌ UTP (3-) + H2O  (intracellular)
   Genes: LMHCC_1414

62. ATP:UDP phosphotransferase (MNXR55759_i), EC 2.7.4.6
   H(+) + UDP + ATP ⇌ UTP (3-) + ADP  (intracellular)
   Genes: LMHCC_0627

63. UTP:L-glutamine amido-ligase (ADP-forming) (MNXR32700_i), EC 6.3.4.2
   2 H(+) + CTP(3-) + ADP + L-glutamate + phosphate ⇌ UTP (3-) + H2O + ATP + L-glutamine zwitterion  (intracellular)
   Genes: LMHCC_0037 or MetaCyc_GIW4_35_MONOMER

64. hydrogen-carbonate:L-glutamine amido-ligase (ADP-forming, carbamate-phosphorylating) (MNXR33037_i), EC 6.3.5.5
   H2O + 2 ATP + L-glutamine zwitterion + bicarbonate ⇌ 2 H(+) + carbamoyl phosphate(2-) + 2 ADP + L-glutamate + phosphate  (intracellular)
   Genes: LMHCC_0720 or LMHCC_0721 or MetaCyc_GIW4_735_MONOMER or MetaCyc_GIW4_736_MONOMER

65. carbamoyl-phosphate:L-aspartate carbamoyltransferase (MNXR856_i), EC 2.1.3.2
   H(+) + N-carbamoyl-L-aspartate(2-) + phosphate ⇌ carbamoyl phosphate(2-) + L-aspartate(1-)  (intracellular)
   Genes: LMHCC_0718 or MetaCyc_GIW4_733_MONOMER

66. UTP phosphohydrolase (MNXR55756_i), EC 3.1.3.31, 3.1.3.8, 3.6.1.15, 3.6.1.28, 3.6.1.3, 3.6.1.39, 3.6.1.5, 3.6.1.6, 3.6.1.9, 3.6.3.44, 3.6.4.1, 3.6.4.12, 3.6.4.13, 3.6.4.2, 3.6.4.8, 3.6.4.9
   H(+) + H(+) + UDP + phosphate ⇌ UTP (3-) + H2O  (intracellular)
   Genes: MetaCyc_GIW4_934_MONOMER or MetaCyc_GIW4_1448_MONOMER

67. ATP:dUDP phosphotransferase (MNXR55763_i), EC 2.7.4.6
   H(+) + ATP + dUDP ⇌ dUTP(3-) + ADP  (intracellular)
   Genes: LMHCC_0627 or MetaCyc_GIW4_643_MONOMER

68. UDP phosphohydrolase (MNXR55754_i), EC 3.1.3.31, 3.6.1.15, 3.6.1.22, 3.6.1.42, 3.6.1.5, 3.6.1.6, 3.6.1.9, 3.6.4.9
   UDP + H2O ⇌ H(+) + UMP(2-) + phosphate  (intracellular)

69. 5,10-Methylenetetrahydrofolate:dUMP C-methyltransferase (MNXR5095_i), EC 2.1.1.45
   (6R)-5,10-methylenetetrahydrofolate + dUMP ⇌ dTMP + dihydrofolate(2-)  (intracellular)
   Genes: LMHCC_0682 or MetaCyc_GIW4_697_MONOMER

70. ATP:dTMP phosphotransferase (MNXR55303_i), EC 2.7.4.12, 2.7.4.9
   dTDP + ADP ⇌ dTMP + ATP  (intracellular)
   Genes: LMHCC_2842 or MetaCyc_GIW4_2885_MONOMER

71. Thymidylate 5'-phosphohydrolase (MNXR3878_i), EC 3.1.3.35, 3.1.3.5
   H2O + dTMP ⇌ thymidine + phosphate  (intracellular)
   Genes: LMHCC_2506

72. ATP:thymidine 5'-phosphotransferase (MNXR5091_i), EC 2.7.1.21
   H(+) + dTMP + ADP ⇌ ATP + thymidine  (intracellular)
   Genes: LMHCC_0053 or MetaCyc_GIW4_50_MONOMER

73. (S)-dihydroorotate:fumarate oxidoreductase (MNXR9364_i), EC 1.3.98.1
   orotate + succinate(2-) ⇌ (S)-dihydroorotate + fumarate(2-)  (intracellular)
   Genes: LMHCC_0723 or MetaCyc_GIW4_738_MONOMER

74. (S)-dihydroorotate amidohydrolase (MNXR1576_i), EC 3.5.2.3
   H2O + (S)-dihydroorotate ⇌ H(+) + N-carbamoyl-L-aspartate(2-)  (intracellular)
   Genes: LMHCC_0719 or MetaCyc_GIW4_734_MONOMER

75. (S)-dihydroorotate:quinone oxidoreductase (MNXR59294_i), EC 1.3.5.2
   orotate + a quinol ⇌ a quinone + (S)-dihydroorotate  (intracellular)
   Genes: LMHCC_0723

76. (S)-dihydroorotate:NAD+ oxidoreductase (MNXR5700_i), EC 1.3.1.14, 1.3.3.2, 1.3.99.11
   H(+) + NADH(2-) + orotate ⇌ (S)-dihydroorotate + NAD(+)  (intracellular)
   Genes: LMHCC_0723 or MetaCyc_GIW4_737_MONOMER

77. ATP:CDP phosphotransferase (MNXR55760_i), EC 2.7.4.3, 2.7.4.6
   H(+) + CDP + ATP ⇌ CTP(3-) + ADP  (intracellular)
   Genes: LMHCC_0627 or MetaCyc_GIW4_643_MONOMER

78. CTP phosphohydrolase (MNXR55788_i), EC 3.1.3.2, 3.1.3.8, 3.1.4.16, 3.1.4.37, 3.6.1.15, 3.6.1.28, 3.6.1.3, 3.6.1.5, 3.6.1.6, 3.6.1.9, 3.6.3.44, 3.6.4.1, 3.6.4.12, 3.6.4.13, 3.6.4.2, 3.6.4.8, 3.6.4.9
   H2O + CTP(3-) ⇌ H(+) + CDP + phosphate  (intracellular)

79. ATP:CMP phosphotransferase (MNXR55182_i), EC 2.7.4.14, 2.7.4.25, 2.7.4.3
   CDP + ADP ⇌ ATP + CMP  (intracellular)
   Genes: LMHCC_0617 or MetaCyc_GIW4_633_MONOMER

80. CDP phosphohydrolase (MNXR59079_i), EC 3.1.3.2, 3.1.3.31, 3.1.4.16, 3.1.4.37, 3.6.1.15, 3.6.1.5, 3.6.1.6, 3.6.1.9, 3.6.4.9
   H2O + CDP ⇌ H(+) + CMP + phosphate  (intracellular)